Cardiolipin Biosynthesis CL(18:0/18:0/16:1(9Z)/20:4(5Z,8Z,11Z,14Z)) (SMP0093486, PW094507)

Organism: Rattus norvegicus
Category: Metabolic

Reactions
1. NADH + Dihydroxyacetone phosphate + Hydrogen Ion => NAD + Glycerol 3-phosphate; enzyme: Glycerol-3-phosphate dehydrogenase [NAD(+)], cytoplasmic (Gpd1l)
2. Stearoyl-CoA + Glycerol 3-phosphate => Coenzyme A + LPA(18:0/0:0); enzyme: Glycerol-3-phosphate acyltransferase 2, mitochondrial (Gpat2)
3. Stearoyl-CoA + LPA(18:0/0:0) => Coenzyme A + PA(18:0/18:0); enzyme: 1-acylglycerol-3-phosphate O-acyltransferase 1
4. Transport: PA(18:0/18:0) [Mitochondrial Outer Membrane] => PA(18:0/18:0) [Mitochondrial Inner Membrane]
5. Cytidine triphosphate + PA(18:0/18:0) => Pyrophosphate + CDP-DG(18:0/18:0); enzyme: Phosphatidate cytidylyltransferase (Cds2); EC 2.7.7.41
6. CDP-DG(18:0/18:0) + Glycerol 3-phosphate => Cytidine monophosphate + PGP(18:0/18:0); enzyme: CDP-diacylglycerol--glycerol-3-phosphate 3-phosphatidyltransferase (Pgs1); EC 2.7.8.5
7. Water + PGP(18:0/18:0) => PG(18:0/18:0) + Phosphate; enzyme: Phosphatidylglycerophosphatase and protein-tyrosine phosphatase 1 (Ptpmt1)
8. PG(18:0/18:0) + CDP-DG(16:1(9Z)/20:4(5Z,8Z,11Z,14Z)) => Cytidine monophosphate + CL(18:0/18:0/16:1(9Z)/20:4(5Z,8Z,11Z,14Z)); enzyme: Cardiolipin synthase (CMP-forming) (Crls1)

Linked pathways
Glycolysis via Dihydroxyacetone phosphate

Proteins
Phosphatidate cytidylyltransferase (Cds2, G3V8W2); Phosphatidylglycerophosphatase and protein-tyrosine phosphatase 1 (Ptpmt1, G3V7B6); CDP-diacylglycerol--glycerol-3-phosphate 3-phosphatidyltransferase (Pgs1, D4A5W8); Cardiolipin synthase (CMP-forming) (Crls1, Q5U2V5); Glycerol-3-phosphate dehydrogenase [NAD(+)] (Gpd1l, D3ZAP9); Glycerol-3-phosphate acyltransferase 2, mitochondrial (Gpat2, D3ZI76); 1-acylglycerol-3-phosphate O-acyltransferase 1

Metabolites
CDP-DG(16:1(9Z)/20:4(5Z,8Z,11Z,14Z)); CDP-DG(18:0/18:0); CL(18:0/18:0/16:1(9Z)/20:4(5Z,8Z,11Z,14Z)); Coenzyme A; Cytidine monophosphate; Cytidine triphosphate; Dihydroxyacetone phosphate; Glycerol 3-phosphate; Hydrogen Ion; LPA(18:0/0:0); NAD; NADH; PA(18:0/18:0); PG(18:0/18:0); PGP(18:0/18:0); Phosphate; Pyrophosphate; Stearoyl-CoA; Water

Summary
Cardiolipin (CL) is an important component of the inner mitochondrial membrane where it constitutes about 20% of the total lipid composition. It is essential for the optimal function of numerous enzymes that are involved in mitochondrial energy metabolism (Wikipedia). Cardiolipin biosynthesis occurs mainly in the mitochondria, but there also exists an alternative synthesis route for CDP-diacylglycerol that takes place in the endoplasmic reticulum. This second route may supplement this pathway. All membrane-localized enzymes are coloured dark green in the image. First, dihydroxyacetone phosphate (or glycerone phosphate) from glycolysis is used by the cytosolic enzyme glycerol-3-phosphate dehydrogenase [NAD(+)] to synthesize sn-glycerol 3-phosphate. Second, the mitochondrial outer membrane enzyme glycerol-3-phosphate acyltransferase esterifies an acyl-group to the sn-1 position of sn-glycerol 3-phosphate to form 1-acyl-sn-glycerol 3-phosphate (lysophosphatidic acid or LPA). Third, the enzyme 1-acyl-sn-glycerol-3-phosphate acyltransferase converts LPA into phosphatidic acid (PA or 1,2-diacyl-sn-glycerol 3-phosphate) by esterifying an acyl-group to the sn-2 position of the glycerol backbone. PA is then transferred to the inner mitochondrial membrane to continue cardiolipin synthesis. Fourth, magnesium-dependent phosphatidate cytidylyltransferase catalyzes the conversion of PA into CDP-diacylglycerol. Fifth, CDP-diacylglycerol--glycerol-3-phosphate 3-phosphatidyltransferase synthesizes phosphatidylglycerophosphate (PGP). Sixth, phosphatidylglycerophosphatase and protein-tyrosine phosphatase dephosphorylates PGP to form phosphatidylglycerol (PG). Last, cardiolipin synthase catalyzes the synthesis of cardiolipin by transferring a phosphatidyl group from a second CDP-diacylglycerol to PG. It requires a divalent metal cation cofactor.